One subsystem of M_mar (marichards/methanococcus), a genome-scale metabolic model of an organism or community that the file does not name: 7 reactions and 3 genes.
The model file names no subsystems; reactions are grouped by the subsystem or pathway that their identifiers have in BiGG, VMH, KEGG or MetaCyc, so a group may be only a fragment of its pathway.

reaction | equation | compartment | EC | gene rule | PMID
GTP 7,8-8,9-dihydrolase | H2O + GTP => Formamidopyrimidine_nucleoside_triphosphate | cytosol | 3.5.4.16 | fig|267377.1.peg.34 | -
Formamidopyrimidine nucleoside triphosphate 7,8-8,9-dihydrolase | H2O + Formamidopyrimidine_nucleoside_triphosphate <=> H + 2_5-Diaminopyrimidine_nucleoside_triphosphate + Formate | cytosol | 3.5.4.16 | fig|267377.1.peg.34 | -
GTP 7,8-8,9-dihydrolase | 2_5-Diaminopyrimidine_nucleoside_triphosphate <=> 2_5-Diamino-6-5'-triphosphoryl-3'_4'-trihydroxy-2'-oxopentyl-_amino-4-oxopyrimidine | cytosol | 3.5.4.16 | fig|267377.1.peg.34 | -
2-Amino-4-hydroxy-6-(erythro-1,2,3-trihydroxypropyl) | 2_5-Diamino-6-5'-triphosphoryl-3'_4'-trihydroxy-2'-oxopentyl-_amino-4-oxopyrimidine => H2O + 7_8-Dihydroneopterin_3'-triphosphate | cytosol | 3.5.4.16 | fig|267377.1.peg.34 | -
NADH:6,7-dihydropteridine oxidoreductase | H + NADH + Dihydrobiopterin <=> NAD + Tetrahydrobiopterin | cytosol | 1.5.1.34, 1.6.99.7 | fig|267377.1.peg.1553 | -
NADPH:6,7-dihydropteridine oxidoreductase | H + NADPH + Dihydrobiopterin <=> NADP + Tetrahydrobiopterin | cytosol | 1.5.1.34 | fig|267377.1.peg.1553 | -
chorismate:L-glutamine aminotransferase | L-Glutamine + Chorismate <=> L-Glutamate + ADC | cytosol | 2.6.1.85 | fig|267377.1.peg.1005 | -

Subsystem: Folate biosynthesis